Nucleotide metabolism - Streptomyces bathyalis
KEGG pathway sbat01232
Organism: Streptomyces bathyalis (Prokaryotes > Bacteria > Actinomycetota > Streptomyces)
Derived from the reference map by orthology, which does not show that the pathway is active here.
Class: Pathway map

Deoxyribonucleotide biosynthesis, ADP/GDP/CDP/UDP => dATP/dGTP/dCTP/dUTP (module M00053, complete in this genome):
Step 1: ADP => dADP. dADP + Thioredoxin disulfide + H2O <=> Thioredoxin + ADP (R02017, EC 1.17.4.1). Catalysed by ribonucleoside-diphosphate reductase alpha chain: G4Z16_06970, G4Z16_09965; ribonucleoside-diphosphate reductase beta chain: G4Z16_09970.
Step 2: dADP <=> dATP. ATP + dADP <=> ADP + dATP (R01137, EC 2.7.4.6). Catalysed by nucleoside-diphosphate kinase: ndk (G4Z16_23390).
Step 3: New starting compound: GDP => dGDP. dGDP + Thioredoxin disulfide + H2O <=> GDP + Thioredoxin (R02019, EC 1.17.4.1). Catalysed by ribonucleoside-diphosphate reductase alpha chain: G4Z16_06970, G4Z16_09965; ribonucleoside-diphosphate reductase beta chain: G4Z16_09970.
Step 4: dGDP <=> dGTP. ATP + dGDP <=> ADP + dGTP (R01857, EC 2.7.4.6). Catalysed by nucleoside-diphosphate kinase: ndk.
Step 5: New starting compound: CDP => dCDP. dCDP + Thioredoxin disulfide + H2O <=> Thioredoxin + CDP (R02024, EC 1.17.4.1). Catalysed by ribonucleoside-diphosphate reductase alpha chain: G4Z16_06970, G4Z16_09965; ribonucleoside-diphosphate reductase beta chain: G4Z16_09970.
Step 6: dCDP <=> dCTP. ATP + dCDP <=> ADP + dCTP (R02326, EC 2.7.4.6). Catalysed by nucleoside-diphosphate kinase: ndk.
Step 7: New starting compound: UDP <=> dUDP. dUDP + Thioredoxin disulfide + H2O <=> Thioredoxin + UDP (R02018, EC 1.17.4.1). Catalysed by ribonucleoside-diphosphate reductase alpha chain: G4Z16_06970, G4Z16_09965; ribonucleoside-diphosphate reductase beta chain: G4Z16_09970.
Step 8: dUDP <=> dUTP. ATP + dUDP <=> ADP + dUTP (R02331, EC 2.7.4.6). Catalysed by nucleoside-diphosphate kinase: ndk.

Pyrimidine deoxyribonucleotide biosynthesis, UDP => dTTP (module M00938, complete in this genome):
Step 1: UDP <=> dUDP. Reaction R02018 (G4Z16_06970, G4Z16_09965, G4Z16_09970), as in step 7 of module M00053.
Step 2: dUDP <=> dUTP. Reaction R02331 (ndk), as in step 8 of module M00053.
Step 3: dUTP => dUMP. dUTP + H2O <=> dUMP + Diphosphate (R02100, EC 3.6.1.23). Catalysed by dUTP diphosphatase: dut (G4Z16_06760).
Step 4: dUMP => dTMP. 5,10-Methylenetetrahydrofolate + dUMP + NADPH + H+ <=> Tetrahydrofolate + dTMP + NADP+ (R06613, EC 2.1.1.148). Catalysed by thymidylate synthase (FAD): G4Z16_07315.
Step 5: dTMP => dTDP. ATP + dTMP <=> ADP + dTDP (R02094, EC 2.7.4.9). Catalysed by dTMP kinase: tmk (G4Z16_13920).
Step 6: dTDP <=> dTTP. ATP + dTDP <=> ADP + dTTP (R02093, EC 2.7.4.6). Catalysed by nucleoside-diphosphate kinase: ndk.

Guanine ribonucleotide biosynthesis, IMP => GDP,GTP (module M00050, complete in this genome):
Step 1: IMP => Xanthosine 5'-phosphate. IMP + NAD+ + H2O <=> Xanthosine 5'-phosphate + NADH + H+ (R01130, EC 1.1.1.205). Catalysed by IMP dehydrogenase: G4Z16_11810, guaB (G4Z16_11815).
Step 2: Xanthosine 5'-phosphate => GMP. ATP + Xanthosine 5'-phosphate + Ammonia <=> AMP + Diphosphate + GMP (R01230, EC 6.3.5.2). Catalysed by GMP synthase (glutamine-hydrolysing): guaA (G4Z16_11765), G4Z16_26850. Alternatively: ATP + Xanthosine 5'-phosphate + L-Glutamine + H2O <=> AMP + Diphosphate + GMP + L-Glutamate (R01231, EC 6.3.5.2). Catalysed by GMP synthase (glutamine-hydrolysing): guaA, G4Z16_26850.
Step 3: GMP <=> GDP. ATP + GMP <=> ADP + GDP (R00332, EC 2.7.4.8). Catalysed by guanylate kinase: gmk (G4Z16_29515).
Step 4: GDP <=> GTP. ATP + GDP <=> ADP + GTP (R00330, EC 2.7.4.6). Catalysed by nucleoside-diphosphate kinase: ndk.

Pyrimidine ribonucleotide biosynthesis, UMP => UDP/UTP,CDP/CTP (module M00052, complete in this genome):
Step 1: UMP <=> UDP. ATP + UMP <=> ADP + UDP (R00158, EC 2.7.4.22). Catalysed by uridylate kinase: G4Z16_07805.
Step 2: UDP <=> UTP. ATP + UDP <=> ADP + UTP (R00156, EC 2.7.4.6). Catalysed by nucleoside-diphosphate kinase: ndk.
Step 3: UTP => CTP. ATP + UTP + Ammonia <=> ADP + Orthophosphate + CTP (R00571, EC 6.3.4.2). Catalysed by CTP synthase: G4Z16_27680. Alternatively: ATP + UTP + L-Glutamine + H2O <=> ADP + Orthophosphate + CTP + L-Glutamate (R00573, EC 6.3.4.2). Catalysed by CTP synthase: G4Z16_27680.
Step 4: CTP <=> CDP. ATP + CDP <=> ADP + CTP (R00570, EC 2.7.4.6). Catalysed by nucleoside-diphosphate kinase: ndk.

Adenine ribonucleotide degradation, AMP => Urate (module M00958, complete in this genome):
Step 1: AMP => IMP. Reaction R00181. No gene is listed for this step.
Step 2: IMP => Inosine. IMP + H2O <=> Inosine + Orthophosphate (R01126, EC 3.1.3.5). Catalysed by 5'-nucleotidase: G4Z16_09280, G4Z16_19855; 5'-nucleotidase: G4Z16_22265.
Step 3: From the substrate of step 1: AMP => Adenosine. AMP + H2O <=> Adenosine + Orthophosphate (R00183, EC 3.1.3.5). Catalysed by 5'-nucleotidase: G4Z16_09280, G4Z16_19855; 5'-nucleotidase: G4Z16_22265.
Step 4: Adenosine => Inosine. Adenosine + H2O <=> Inosine + Ammonia (R01560, EC 3.5.4.4). Catalysed by adenosine deaminase: G4Z16_11265, G4Z16_12275; purine-nucleoside/S-methyl-5'-thioadenosine phosphorylase / adenosine deaminase: pgeF (G4Z16_26250).
Step 5: Inosine <=> Hypoxanthine. Inosine + Orthophosphate <=> Hypoxanthine + alpha-D-Ribose 1-phosphate (R01863, EC 2.4.2.1). Catalysed by purine-nucleoside phosphorylase: G4Z16_11160; purine-nucleoside/S-methyl-5'-thioadenosine phosphorylase / adenosine deaminase: pgeF.
Step 6: Hypoxanthine => Xanthine. Hypoxanthine + NAD+ + H2O <=> Xanthine + NADH + H+ (R01768, EC 1.17.1.4). Catalysed by xanthine dehydrogenase YagR molybdenum-binding subunit: G4Z16_02460, G4Z16_02880, G4Z16_05830, G4Z16_22880, G4Z16_31965; xanthine dehydrogenase YagS FAD-binding subunit: G4Z16_02455, G4Z16_02885, G4Z16_05835, G4Z16_22885, G4Z16_31960; xanthine dehydrogenase YagT iron-sulfur-binding subunit: G4Z16_02450, G4Z16_02890, G4Z16_05840, G4Z16_22890, G4Z16_31955.
Step 7: Xanthine => Urate. Xanthine + NAD+ + H2O <=> Urate + NADH + H+ (R02103, EC 1.17.1.4). Catalysed by xanthine dehydrogenase YagR molybdenum-binding subunit: G4Z16_02460, G4Z16_02880, G4Z16_05830, G4Z16_22880, G4Z16_31965; xanthine dehydrogenase YagS FAD-binding subunit: G4Z16_02455, G4Z16_02885, G4Z16_05835, G4Z16_22885, G4Z16_31960; xanthine dehydrogenase YagT iron-sulfur-binding subunit: G4Z16_02450, G4Z16_02890, G4Z16_05840, G4Z16_22890, G4Z16_31955.

Adenine ribonucleotide biosynthesis, IMP => ADP,ATP (module M00049, complete in this genome):
Step 1: IMP => N6-(1,2-Dicarboxyethyl)-AMP. GTP + IMP + L-Aspartate <=> GDP + Orthophosphate + N6-(1,2-Dicarboxyethyl)-AMP (R01135, EC 6.3.4.4). Catalysed by adenylosuccinate synthase: G4Z16_17550.
Step 2: N6-(1,2-Dicarboxyethyl)-AMP => AMP. N6-(1,2-Dicarboxyethyl)-AMP <=> Fumarate + AMP (R01083, EC 4.3.2.2). Catalysed by adenylosuccinate lyase: G4Z16_31035.
Step 3: AMP <=> ADP. ATP + AMP <=> 2 ADP (R00127, EC 2.7.4.3). Catalysed by adenylate kinase: G4Z16_12005.
Step 4: ADP <=> ATP. ATP + NDP <=> ADP + Nucleoside triphosphate (R00331, EC 2.7.4.6). Catalysed by nucleoside-diphosphate kinase: ndk.

Guanine ribonucleotide degradation, GMP => Urate (module M00959, partly present):
Step 1: GMP => Guanosine. GMP + H2O <=> Guanosine + Orthophosphate (R01227, EC 3.1.3.5). Catalysed by 5'-nucleotidase: G4Z16_09280, G4Z16_19855; 5'-nucleotidase: G4Z16_22265.
Step 2: Guanosine <=> Guanine. Guanosine + Orthophosphate <=> Guanine + alpha-D-Ribose 1-phosphate (R02147, EC 2.4.2.1). Catalysed by purine-nucleoside phosphorylase: G4Z16_11160; purine-nucleoside/S-methyl-5'-thioadenosine phosphorylase / adenosine deaminase: pgeF.
Step 3: Guanine => Xanthine. Reaction R01676. No gene is listed for this step.
Step 4: Xanthine => Urate. Reaction R02103 (G4Z16_02460, G4Z16_02880, G4Z16_05830, G4Z16_22880, G4Z16_31965, G4Z16_02455, G4Z16_02885, G4Z16_05835, G4Z16_22885, G4Z16_31960, G4Z16_02450, G4Z16_02890, G4Z16_05840, G4Z16_22890, G4Z16_31955), as in step 7 of module M00958.

Further reactions:
  Adenine <=> AMP. AMP + Diphosphate <=> Adenine + 5-Phospho-alpha-D-ribose 1-diphosphate (R00190, EC 2.4.2.7). Catalysed by adenine phosphoribosyltransferase: G4Z16_29350.
  Hypoxanthine => IMP. IMP + Diphosphate <=> Hypoxanthine + 5-Phospho-alpha-D-ribose 1-diphosphate (R01132, EC 2.4.2.8). Catalysed by hypoxanthine phosphoribosyltransferase: hpt (G4Z16_13520).
  GMP => IMP. IMP + Ammonia + NADP+ <=> GMP + NADPH + H+ (R01134, EC 1.7.1.7). Catalysed by GMP reductase: G4Z16_29705.
  dGTP => Deoxyguanosine. dGTP + H2O <=> Deoxyguanosine + Triphosphate (R01856, EC 3.1.5.1). Catalysed by dGTPase: G4Z16_24265.
  dGMP => Deoxyguanosine. dGMP + H2O <=> Deoxyguanosine + Orthophosphate (R01968, EC 3.1.3.5). Catalysed by 5'-nucleotidase: G4Z16_09280, G4Z16_19855; 5'-nucleotidase: G4Z16_22265.
  Deoxyguanosine <=> Guanine. Deoxyguanosine + Orthophosphate <=> Guanine + 2-Deoxy-D-ribose 1-phosphate (R01969, EC 2.4.2.1). Catalysed by purine-nucleoside phosphorylase: G4Z16_11160.
  Guanine => GMP. GMP + Diphosphate <=> Guanine + 5-Phospho-alpha-D-ribose 1-diphosphate (R01229, EC 2.4.2.8). Catalysed by hypoxanthine phosphoribosyltransferase: hpt.
  dGMP <=> dGDP. ATP + dGMP <=> ADP + dGDP (R02090, EC 2.7.4.8). Catalysed by guanylate kinase: gmk.
  Uracil => UMP. UMP + Diphosphate <=> Uracil + 5-Phospho-alpha-D-ribose 1-diphosphate (R00966, EC 2.4.2.9). Catalysed by uracil phosphoribosyltransferase: upp (G4Z16_14695); pyrimidine operon attenuation protein / uracil phosphoribosyltransferase: pyrR (G4Z16_29470).
  UMP => Uridine. UMP + H2O <=> Uridine + Orthophosphate (R00963, EC 3.1.3.5). Catalysed by 5'-nucleotidase: G4Z16_09280, G4Z16_19855; 5'-nucleotidase: G4Z16_22265.
  CMP => Cytidine. CMP + H2O <=> Cytidine + Orthophosphate (R00511, EC 3.1.3.5). Catalysed by 5'-nucleotidase: G4Z16_09280, G4Z16_19855; 5'-nucleotidase: G4Z16_22265.
  CMP <=> CDP. ATP + CMP <=> ADP + CDP (R00512, EC 2.7.4.25). Catalysed by CMP/dCMP kinase: G4Z16_27740.
  Cytidine => Uridine. Cytidine + H2O <=> Uridine + Ammonia (R01878, EC 3.5.4.5). Catalysed by cytidine deaminase: G4Z16_05035, G4Z16_11305.
  dUMP => dUDP. ATP + dUMP <=> ADP + dUDP (R02098, EC 2.7.4.9). Catalysed by dTMP kinase: tmk.
  dUMP => Deoxyuridine. dUMP + H2O <=> Deoxyuridine + Orthophosphate (R02102, EC 3.1.3.5). Catalysed by 5'-nucleotidase: G4Z16_09280, G4Z16_19855; 5'-nucleotidase: G4Z16_22265.
  Deoxyuridine => dUMP. ATP + Deoxyuridine <=> ADP + dUMP (R02099, EC 2.7.1.21). Catalysed by thymidine kinase: G4Z16_06825.
  dCMP => Deoxycytidine. dCMP + H2O <=> Deoxycytidine + Orthophosphate (R01664, EC 3.1.3.5). Catalysed by 5'-nucleotidase: G4Z16_09280, G4Z16_19855; 5'-nucleotidase: G4Z16_22265.
  dCMP <=> dCDP. ATP + dCMP <=> ADP + dCDP (R01665, EC 2.7.4.25). Catalysed by CMP/dCMP kinase: G4Z16_27740.
  Deoxycytidine => Deoxyuridine. Deoxycytidine + H2O <=> Deoxyuridine + Ammonia (R02485, EC 3.5.4.5). Catalysed by cytidine deaminase: G4Z16_05035, G4Z16_11305.
  dCTP => dUTP. dCTP + H2O <=> dUTP + Ammonia (R02325, EC 3.5.4.13). Catalysed by dCTP deaminase: G4Z16_17380.
  dTMP => Thymidine. dTMP + H2O <=> Thymidine + Orthophosphate (R01569, EC 3.1.3.5). Catalysed by 5'-nucleotidase: G4Z16_09280, G4Z16_19855; 5'-nucleotidase: G4Z16_22265.
  Thymidine => dTMP. ATP + Thymidine <=> ADP + dTMP (R01567, EC 2.7.1.21). Catalysed by thymidine kinase: G4Z16_06825.
  Thymidine <=> Thymine. Thymidine + Orthophosphate <=> Thymine + 2-Deoxy-D-ribose 1-phosphate (R01570, EC 2.4.2.4). Catalysed by thymidine phosphorylase: G4Z16_11300.
  dTTP => dTMP. dTTP + H2O <=> dTMP + Diphosphate (R11323, EC 3.6.1.-). Catalysed by nucleoside triphosphate pyrophosphatase: G4Z16_11130.
  Adenosine <=> AMP. ATP + Adenosine <=> ADP + AMP (R00185, EC 2.7.1.20). Catalysed by adenosine kinase: G4Z16_25880.
  Adenosine <=> Adenine. Adenosine + Orthophosphate <=> Adenine + alpha-D-Ribose 1-phosphate (R01561, EC 2.4.2.1). Catalysed by purine-nucleoside phosphorylase: G4Z16_11160; purine-nucleoside/S-methyl-5'-thioadenosine phosphorylase / adenosine deaminase: pgeF.
  Xanthine => Xanthosine 5'-phosphate. Xanthosine 5'-phosphate + Diphosphate <=> Xanthine + 5-Phospho-alpha-D-ribose 1-diphosphate (R02142, EC 2.4.2.8). Catalysed by hypoxanthine phosphoribosyltransferase: hpt.
  Xanthosine 5'-phosphate => Xanthosine. Xanthosine 5'-phosphate + H2O <=> Xanthosine + Orthophosphate (R02719, EC 3.1.3.5). Catalysed by 5'-nucleotidase: G4Z16_09280, G4Z16_19855; 5'-nucleotidase: G4Z16_22265.
  Xanthosine <=> Xanthine. Xanthosine + Orthophosphate <=> Xanthine + alpha-D-Ribose 1-phosphate (R02297, EC 2.4.2.1). Catalysed by purine-nucleoside phosphorylase: G4Z16_11160.
  UTP => UMP. UTP + H2O <=> UMP + Diphosphate (R00662, EC 3.6.1.-). Catalysed by nucleoside triphosphate pyrophosphatase: G4Z16_11130.
  CTP => CMP. CTP + H2O <=> CMP + Diphosphate (R00515, EC 3.6.1.-). Catalysed by nucleoside triphosphate pyrophosphatase: G4Z16_11130.
  XTP => Xanthosine 5'-phosphate. XTP + H2O <=> Xanthosine 5'-phosphate + Diphosphate (R02720, EC 3.6.1.66). Catalysed by XTP/dITP diphosphohydrolase: rdgB (G4Z16_22230).
  dIDP <=> dITP. ATP + dIDP <=> ADP + dITP (R03530, EC 2.7.4.6). Catalysed by nucleoside-diphosphate kinase: ndk.
  dITP => 2'-Deoxyinosine 5'-phosphate. dITP + H2O <=> 2'-Deoxyinosine 5'-phosphate + Diphosphate (R03531, EC 3.6.1.66). Catalysed by XTP/dITP diphosphohydrolase: rdgB.
  2'-Deoxyinosine 5'-phosphate => Deoxyinosine. 2'-Deoxyinosine 5'-phosphate + H2O <=> Deoxyinosine + Orthophosphate (R12958, EC 3.1.3.5). Catalysed by 5'-nucleotidase: G4Z16_09280, G4Z16_19855; 5'-nucleotidase: G4Z16_22265.
  Deoxyinosine <=> Hypoxanthine. Deoxyinosine + Orthophosphate <=> Hypoxanthine + 2-Deoxy-D-ribose 1-phosphate (R02748, EC 2.4.2.1). Catalysed by purine-nucleoside phosphorylase: G4Z16_11160.
  IDP <=> ITP. ATP + IDP <=> ADP + ITP (R00722, EC 2.7.4.6). Catalysed by nucleoside-diphosphate kinase: ndk.
  dAMP <=> dADP. ATP + dAMP <=> ADP + dADP (R01547, EC 2.7.4.3). Catalysed by adenylate kinase: G4Z16_12005.
  dAMP => Deoxyadenosine. dAMP + H2O <=> Deoxyadenosine + Orthophosphate (R02088, EC 3.1.3.5). Catalysed by 5'-nucleotidase: G4Z16_09280, G4Z16_19855; 5'-nucleotidase: G4Z16_22265.
  Deoxyadenosine => Deoxyinosine. Deoxyadenosine + H2O <=> Deoxyinosine + Ammonia (R02556, EC 3.5.4.4). Catalysed by adenosine deaminase: G4Z16_11265, G4Z16_12275.
  Deoxyadenosine <=> Adenine. Deoxyadenosine + Orthophosphate <=> Adenine + 2-Deoxy-D-ribose 1-phosphate (R02557, EC 2.4.2.1). Catalysed by purine-nucleoside phosphorylase: G4Z16_11160.

Modules complete in this genome:
  Adenine ribonucleotide biosynthesis, IMP => ADP,ATP (M00049)
  Guanine ribonucleotide biosynthesis, IMP => GDP,GTP (M00050)
  Pyrimidine ribonucleotide biosynthesis, UMP => UDP/UTP,CDP/CTP (M00052)
  Deoxyribonucleotide biosynthesis, ADP/GDP/CDP/UDP => dATP/dGTP/dCTP/dUTP (M00053)
  Pyrimidine deoxyribonucleotide biosynthesis, UDP => dTTP (M00938)
  Adenine ribonucleotide degradation, AMP => Urate (M00958)
